Path2Models BMID000000142494: Pentose and glucuronate interconversions
Organism: Neisseria meningitidis serogroup B (strain M01-240355)
2 reactions and 2 genes.
The model assigns no subsystems; reactions are grouped by the KEGG pathway of their KEGG reaction, so a group may be only a fragment of its pathway. Arrows are two-way because the pipeline did not curate directions.

- D-xylulose 5-phosphate(2-) ⇌ D-ribulose 5-phosphate(2-) in the intracellular. D-Ribulose-5-phosphate 3-epimerase (EC 5.1.3.1), encoded by NMBM01240355_1163.
- H(+) + diphosphate(3-) + UDP-D-glucose(2-) ⇌ H(+) + UTP (3-) + alpha-D-glucose 1-phosphate(2-) in the intracellular. UTP:alpha-D-glucose-1-phosphate uridylyltransferase (EC 2.7.7.9), encoded by NMBM01240355_0639.

Genes: NMBM01240355_1163, NMBM01240355_0639